A KEGG organism pathway
Organism: Burkholderia thailandensis 2002721723 (Prokaryotes > Bacteria > Betaproteobacteria > Burkholderia)
The steps and any description are KEGG's general ones. This genome's genes are matched to them by orthology.

Reaction sequence 1 (genes listed for only part of it):
1. Phenylacetic acid => Phenylacetyl-CoA. ATP + Phenylacetic acid + CoA <=> AMP + Diphosphate + Phenylacetyl-CoA (R02539, EC 6.2.1.30). Catalysed by phenylacetate-CoA ligase: paaF (BTQ_4680), paaF (BTQ_2839).
2. Phenylacetyl-CoA => 2-(1,2-Epoxy-1,2-dihydrophenyl)acetyl-CoA. Phenylacetyl-CoA + Oxygen + NADPH + H+ <=> 2-(1,2-Epoxy-1,2-dihydrophenyl)acetyl-CoA + H2O + NADP+ (R09838, EC 1.14.13.149). Catalysed by ring-1,2-phenylacetyl-CoA epoxidase subunit PaaA: BTQ_3035; ring-1,2-phenylacetyl-CoA epoxidase subunit PaaB: BTQ_3036; ring-1,2-phenylacetyl-CoA epoxidase subunit PaaC: BTQ_3037; ring-1,2-phenylacetyl-CoA epoxidase subunit PaaD: paaJ (BTQ_3038); ring-1,2-phenylacetyl-CoA epoxidase subunit PaaE: BTQ_3039.
3. 2-(1,2-Epoxy-1,2-dihydrophenyl)acetyl-CoA <=> 2-Oxepin-2(3H)-ylideneacetyl-CoA (R09837, EC 5.3.3.18). Catalysed by 2-(1,2-epoxy-1,2-dihydrophenyl)acetyl-CoA isomerase: paaB (BTQ_2837).
4. 2-Oxepin-2(3H)-ylideneacetyl-CoA => 3-Oxo-5,6-dehydrosuberyl-CoA semialdehyde. Reaction R09836. No gene is listed for this step.
5. 3-Oxo-5,6-dehydrosuberyl-CoA semialdehyde => 3-Oxo-5,6-dehydrosuberyl-CoA. Reaction R09820. No gene is listed for this step.
6. 3-Oxo-5,6-dehydrosuberyl-CoA => 5-Carboxy-2-pentenoyl-CoA. 3-Oxo-5,6-dehydrosuberyl-CoA + CoA <=> 5-Carboxy-2-pentenoyl-CoA + Acetyl-CoA (R09839, EC 2.3.1.223). Catalysed by 2-(1,2-epoxy-1,2-dihydrophenyl)acetyl-CoA isomerase: paaB.
7. 5-Carboxy-2-pentenoyl-CoA => (3S)-3-Hydroxyadipyl-CoA. 5-Carboxy-2-pentenoyl-CoA + H2O <=> (3S)-3-Hydroxyadipyl-CoA (R06942, EC 4.2.1.17). Catalysed by enoyl-CoA hydratase: BTQ_2834.
8. (3S)-3-Hydroxyadipyl-CoA => 3-Oxoadipyl-CoA. (3S)-3-Hydroxyadipyl-CoA + NAD+ <=> 3-Oxoadipyl-CoA + NADH + H+ (R06941, EC 1.1.1.157). Catalysed by 3-hydroxybutyryl-CoA dehydrogenase: BTQ_3631.
9. 3-Oxoadipyl-CoA => Succinyl-CoA. Reaction R00829. No gene is listed for this step.

Further reactions:
* trans-Cinnamate => cis-3-(3-Carboxyethenyl)-3,5-cyclohexadiene-1,2-diol. trans-Cinnamate + Oxygen + NADH + H+ <=> cis-3-(3-Carboxyethenyl)-3,5-cyclohexadiene-1,2-diol + NAD+ (R06783, EC 1.14.12.19). Catalysed by 3-phenylpropionate/trans-cinnamate dioxygenase ferredoxin reductase component: BTQ_4778; 3-phenylpropionate/trans-cinnamate dioxygenase ferredoxin component: BTQ_4790.
* trans-3-Hydroxycinnamate => trans-2,3-Dihydroxycinnamate. trans-3-Hydroxycinnamate + Oxygen + NADH + H+ <=> trans-2,3-Dihydroxycinnamate + H2O + NAD+ (R06787, EC 1.14.13.127). Catalysed by 3-(3-hydroxy-phenyl)propionate hydroxylase: BTQ_2538.
* 4-Hydroxy-2-oxopentanoate => Acetaldehyde. Acetaldehyde + Pyruvate <=> 4-Hydroxy-2-oxopentanoate (R00750, EC 4.1.3.39). Catalysed by 4-hydroxy 2-oxovalerate aldolase: dmpG (BTQ_3864).
* Acetaldehyde <=> Acetyl-CoA. Acetaldehyde + CoA + NAD+ <=> Acetyl-CoA + NADH + H+ (R00228, EC 1.2.1.10). Catalysed by acetaldehyde dehydrogenase: BTQ_3863.
* 3-(3-Hydroxyphenyl)propanoic acid => 3-(2,3-Dihydroxyphenyl)propanoate. 3-(3-Hydroxyphenyl)propanoic acid + Oxygen + NADH + H+ <=> 3-(2,3-Dihydroxyphenyl)propanoate + H2O + NAD+ (R06786, EC 1.14.13.127). Catalysed by 3-(3-hydroxy-phenyl)propionate hydroxylase: BTQ_2538.
* Phenylpropanoate => cis-3-(Carboxy-ethyl)-3,5-cyclo-hexadiene-1,2-diol. Phenylpropanoate + Oxygen + NADH + H+ <=> cis-3-(Carboxy-ethyl)-3,5-cyclo-hexadiene-1,2-diol + NAD+ (R06782, EC 1.14.12.19). Catalysed by 3-phenylpropionate/trans-cinnamate dioxygenase ferredoxin reductase component: BTQ_4778; 3-phenylpropionate/trans-cinnamate dioxygenase ferredoxin component: BTQ_4790.
* Phenylacetyl-CoA => Phenylacetic acid. Phenylacetyl-CoA + H2O <=> Phenylacetic acid + CoA (R09840, EC 3.1.2.-). Catalysed by acyl-CoA thioesterase: paaD (BTQ_2838).
* Phenylpyruvate <=> L-Phenylalanine. L-Phenylalanine + 2-Oxoglutarate <=> Phenylpyruvate + L-Glutamate (R00694, EC 2.6.1.57, 2.6.1.9). Catalysed by histidinol-phosphate aminotransferase: hisC (BTQ_2927), hisC (BTQ_492); aromatic-amino-acid transaminase: tyrB (BTQ_4880), BTQ_5315, tyrB (BTQ_5568).
* D-Phenylalanine => Phenylpyruvate. D-Phenylalanine + H2O + Quinone <=> Phenylpyruvate + Ammonia + Hydroquinone (R01374, EC 1.4.5.1). Catalysed by D-amino-acid dehydrogenase: BTQ_3518, BTQ_2264.
* Phenylpyruvate => 2-Hydroxyphenylacetate. Phenylpyruvate + Oxygen <=> 2-Hydroxyphenylacetate + CO2 (R01372, EC 1.13.11.27). Catalysed by 4-hydroxyphenylpyruvate dioxygenase: BTQ_4508, hppD (BTQ_3044).
* Phenylacetaldehyde <=> Phenylacetic acid. Phenylacetaldehyde + NAD+ + H2O <=> Phenylacetic acid + NADH + H+ (R02536, EC 1.2.1.39). Catalysed by phenylacetaldehyde dehydrogenase: BTQ_3624, feaB (BTQ_4823), BTQ_69.
* D-Phenylalanine <=> Phenylpyruvate. D-Phenylalanine + 2-Oxoglutarate <=> Phenylpyruvate + D-Glutamate (R01582, EC 2.6.1.21). Catalysed by D-alanine transaminase: BTQ_403.
* 2-Phenylacetamide => Phenylacetic acid. 2-Phenylacetamide + H2O <=> Phenylacetic acid + Ammonia (R02540, EC 3.5.1.4). Catalysed by amidase: BTQ_1056, BTQ_3614, BTQ_4764, BTQ_4773, BTQ_5617, BTQ_4010.
* L-Phenylalanine => 2-Phenylacetamide. L-Phenylalanine + Oxygen <=> 2-Phenylacetamide + CO2 (R00698, EC 1.11.1.21). Catalysed by catalase-peroxidase: katG (BTQ_2649).
* L-Phenylalanine => L-Tyrosine. Tetrahydrobiopterin + L-Phenylalanine + Oxygen <=> Dihydrobiopterin + L-Tyrosine + H2O (R01795, EC 1.14.16.1). Catalysed by phenylalanine-4-hydroxylase: phhA (BTQ_11).

The pathway described above: Phenylalanine metabolism - Burkholderia thailandensis 2002721723
KEGG pathway btq00360
Class: Metabolism > Amino acid metabolism
